Lactobacillus plantarum strain RI-405 (Tjmoutinho/Lactobacillus): Streptomycin biosynthesis
Organism: Lactiplantibacillus plantarum
3 reactions and 4 genes.
The model file names no subsystems; reactions are grouped by the subsystem or pathway that their identifiers have in BiGG, VMH, KEGG or MetaCyc, so a group may be only a fragment of its pathway.

1. 1D-myo-Inositol 3-phosphate phosphohydrolase, EC 3.1.3.25
   H2O + Inositol 3-phosphate → Phosphate + L-Inositol  (cytosol)
   Genes: 1590_._363_._peg_._1908

2. ATP:streptomycin 6-phosphotransferase, EC 2.7.1.72
   ATP + Streptomycin ⇌ ADP + Streptomycin 6-phosphate  (cytosol)
   Genes: 1590_._363_._peg_._2878 or 1590_._363_._peg_._3077

3. ATP:D-glucose 6-phosphotransferase, EC 2.7.1.1, 2.7.1.2
   ATP + D-Glucose ⇌ ADP + H+ + D-glucose-6-phosphate  (cytosol)
   Genes: 1590_._363_._peg_._646